KBase model GCF_001941945.1: Streptomycin biosynthesis
Organism: Roseomonas gilardii
7 reactions and 14 genes.
The model file names no subsystems; reactions are grouped by the subsystem or pathway that their identifiers have in BiGG, VMH, KEGG or MetaCyc, so a group may be only a fragment of its pathway.

1. dTTP:alpha-D-glucose-1-phosphate thymidylyltransferase, EC 2.7.7.24
   Glucose-1-phosphate + TTP ⇌ PPi + dTDPglucose  (cytosol)
   Genes: RGI145_RS03005 and RGI145_RS23045 and RGI145_RS18475

2. dTDPglucose 4,6-hydro-lyase, EC 4.2.1.46
   dTDPglucose → H2O + dTDP-4-oxo-6-deoxy-D-glucose  (cytosol)
   Genes: RGI145_RS18480 and RGI145_RS18140 and RGI145_RS23055

3. dTDP-4-dehydro-6-deoxy-D-glucose 3,5-epimerase, EC 5.1.3.13
   dTDP-4-oxo-6-deoxy-D-glucose ⇌ dTDP-4-oxo-L-rhamnose  (cytosol)
   Genes: RGI145_RS23060 and RGI145_RS01325

4. dTDP-6-deoxy-L-mannose:NADP+ 4-oxidoreductase, EC 1.1.1.133
   NADP + dTDP-rhamnose ⇌ NADPH + H+ + dTDP-4-oxo-L-rhamnose  (cytosol)
   Genes: RGI145_RS23050

5. 1D-myo-Inositol 3-phosphate phosphohydrolase, EC 3.1.3.25
   H2O + Inositol 3-phosphate → Phosphate + L-Inositol  (cytosol)
   Genes: RGI145_RS22140 and RGI145_RS10330 and RGI145_RS10970

6. myo-Inositol:NAD+ 2-oxidoreductase, EC 1.1.1.18
   NAD + L-Inositol ⇌ NADH + H+ + 2-Inosose  (cytosol)
   Genes: RGI145_RS22415

7. ATP:D-glucose 6-phosphotransferase, EC 2.7.1.1, 2.7.1.2
   ATP + D-Glucose ⇌ ADP + H+ + D-glucose-6-phosphate  (cytosol)
   Genes: RGI145_RS15130